One subsystem of output (mishakula-group/BioEMMA_article), a genome-scale metabolic model of an organism or community that the file does not name: 8 reactions and 2 genes.

- D-Galacturonate ⇌ D-Tagaturonate in the cytosol. D-Galacturonate aldose-ketose-isomerase (EC 5.3.1.12), encoded by GJPNBCKF_01904.
- galacturonate ⇌ D-Tagaturonate in the cytosol. D-Galacturonate aldose-ketose-isomerase (EC 5.3.1.12), encoded by GJPNBCKF_01904.
- H2O + Luteolin 7-O-[beta-D-glucuronosyl-(1->2)-beta-D-glucuronide]-4'-O-beta-D- glucuronide → Glucuronate + Luteolin 7-O-beta-D-diglucuronide in the cytosol. beta-D-glucuronoside glucuronosohydrolase (EC 3.2.1.31), encoded by GJPNBCKF_00375.
- Glucuronate ⇌ D-Fructuronate in the cytosol. D-glucuronate aldose-ketose-isomerase (EC 5.3.1.12), encoded by GJPNBCKF_01904.
- beta-D-Glucuronic acid ⇌ D-Fructuronate in the cytosol. D-glucuronate aldose-ketose-isomerase (EC 5.3.1.12), encoded by GJPNBCKF_01904.
- H2O + SN-38G → Glucuronate + SN-38 in the cytosol. SN38 glucuronide glucuronosohydrolase (EC 3.2.1.31), encoded by GJPNBCKF_00375.
- H2O + Luteolin 7-O-[beta-D-glucuronosyl-(1->2)-beta-D-glucuronide]-4'-O-beta-D- glucuronide → Luteolin 7-O-beta-D-diglucuronide + beta-D-Glucuronic acid in the cytosol. beta-D-glucuronoside glucuronosohydrolase (EC 3.2.1.31), encoded by GJPNBCKF_00375.
- H2O + SN-38G → SN-38 + beta-D-Glucuronic acid in the cytosol. SN38 glucuronide glucuronosohydrolase (EC 3.2.1.31), encoded by GJPNBCKF_00375.

Genes: GJPNBCKF_01904, GJPNBCKF_00375

Subsystem: beta-D-glucuronide and D-glucuronate degradation